One subsystem of SRR9274674.asm1 (Gibbons-Lab/2021_microbiome_course_data), a genome-scale metabolic model of an organism or community that the file does not name: 7 reactions and 7 genes.
The model file names no subsystems; reactions are grouped by the subsystem or pathway that their identifiers have in BiGG, VMH, KEGG or MetaCyc, so a group may be only a fragment of its pathway.

1. Adenylate kinase (d form)
   DAMP + DATP <=> 2 DADP  (cytosol)
   Genes: k141_441_190
   MetaNetX MNXR95454

2. 3'-Phospho-5'-adenylyl sulfate 3'-phosphohydrolase, EC 3.1.3.7
   H2O + 3'-Phosphoadenylyl sulfate => Adenosine 5'-phosphosulfate + Phosphate  (cytosol)
   Genes: k141_104_26
   KEGG R00508; MetaNetX MNXR96322

3. Adenylate kinase
   CMP + CTP <=> 2 CDP  (cytosol)
   Genes: k141_441_190
   MetaNetX MNXR96876

4. Adenylate kinase
   CTP + DCMP <=> CDP + DCDP  (cytosol)
   Genes: k141_441_190
   MetaNetX MNXR97054

5. Nucleoside-diphosphatase (dUDP), EC 3.6.1.23
   DUDP + H2O => DUMP + H+ + Phosphate  (cytosol)
   Genes: k141_135_128
   MetaNetX MNXR101932

6. Nucleoside-diphosphate kinase (ATP dIDP), EC 2.7.4.6
   ATP + DIDP; 2'-deoxyinosine-5'-diphosphate(3-) <=> ADP + DITP(4-)  (cytosol)
   Genes: k141_417_11 or k141_441_190
   Rhea 30939, 30940; KEGG R03530; MetaNetX MNXR101934

7. Sulfate adenylyltransferase, EC 2.7.7.4
   ATP + H+ + Sulfate => Adenosine 5'-phosphosulfate + Diphosphate  (cytosol)
   Genes: k141_104_24 or (k141_104_22 and k141_104_23)
   Rhea 18133, 18134; KEGG R00529; MetaNetX MNXR104240

Subsystem: Nucleotides